One subsystem of 28091.9 (emmamglass/PATHGENN), a genome-scale metabolic model of Neisseria weaveri: 28 reactions and 28 genes.
The model file names no subsystems; reactions are grouped by the subsystem or pathway that their identifiers have in BiGG, VMH, KEGG or MetaCyc, so a group may be only a fragment of its pathway.
Identifiers like vei:Veis_0353 are KEGG genes, often of other species, which seem to stand in for this genome's matching genes.

1. 4-Guanidinobutanamide amidohydrolase, EC 3.5.1.4
   4-Guanidinobutanamide + H2O -> 4-Guanidinobutanoate + NH3  (cytosol)
   Genes: vei:Veis_0353 or nci:NCTC10296_00205 or lagg:B0E33_10030

2. Urea-1-carboxylate amidohydrolase, EC 3.5.1.54
   Allophanate + H2O + 3 H+ -> 2 CO2 + 2 NH3  (cytosol)
   Genes: ret:RHE_PC00188 or ndp:E2C04_14660 or acb:A1S_1269

3. N-acetyl-L-citrulline amidohydrolase, EC 3.5.1.16
   N-Acetyl-L-citrulline + H2O <-> Citrulline + Acetate  (cytosol)
   Genes: nwe:SAMEA3174300_1639

4. 2-N-acetyl-L-ornithine amidohydrolase, EC 3.5.1.14, 3.5.1.16
   N-Acetylornithine + H2O <-> Ornithine + Acetate  (cytosol)
   Genes: nwe:SAMEA3174300_1639

5. Carbamoyl-phosphate:L-ornithine carbamoyltransferase, EC 2.1.3.3
   Ornithine + Carbamoylphosphate -> Phosphate + H+ + Citrulline  (cytosol)
   Genes: nwe:SAMEA3174300_1372

6. 2-N-acetyl-L-ornithine:L-glutamate N-acetyltransferase, EC 2.3.1.35
   L-Glutamate + N-Acetylornithine <-> Ornithine + N-Acetyl-L-glutamate  (cytosol)
   Genes: nwe:SAMEA3174300_1555

7. Ornithine Decarboxylase, EC 4.1.1.17
   Ornithine + H+ -> CO2 + Putrescine  (cytosol)
   Genes: nsh:GXM_10276

8. ACETYLGLUTKIN-RXN, EC 2.7.2.8
   ATP + N-Acetyl-L-glutamate <-> ADP + n-acetylglutamyl-phosphate  (cytosol)
   Genes: nwe:SAMEA3174300_0630

9. N-Acetyl-G-Glutamyl-Phosphate Reductase, Irreversible, Mitochondrial, EC 1.2.1.38
   n-acetylglutamyl-phosphate + NADPH + H+ <-> 2-Acetamido-5-oxopentanoate + NADP + Phosphate  (cytosol)
   Genes: nwe:SAMEA3174300_0228

10. 2-N-acetyl-L-ornithine:2-oxoglutarate 5-aminotransferase, EC 2.6.1.11
   2-Oxoglutarate + N-Acetylornithine <-> L-Glutamate + 2-Acetamido-5-oxopentanoate  (cytosol)
   Genes: nwe:SAMEA3174300_0761

11. ATP-L-glutamate 5-phosphotransferase, EC 2.7.2.11
   ATP + L-Glutamate <-> L-Glutamyl 5-phosphate + ADP  (cytosol)
   Genes: nwe:SAMEA3174300_1868

12. Glutamate-5-Semialdehyde Dehydrogenase, Glyoxysome, EC 1.2.1.41
   NADPH + H+ + L-Glutamyl 5-phosphate -> L-Glutamate5-semialdehyde + NADP + Phosphate  (cytosol)
   Genes: nwe:SAMEA3174300_0202

13. L-Glutamate 5-semialdehyde:NAD+ oxidoreductase, EC 1.2.1.88, 1.5.1.12
   H2O + NAD + L-Glutamate5-semialdehyde <-> NADH + L-Glutamate + 2 H+  (cytosol)
   Genes: nwe:SAMEA3174300_0631

14. Amino-Acid N-Acetyltransferase, EC 2.3.1.1
   Acetyl-CoA + L-Glutamate -> N-Acetyl-L-glutamate + CoA + H+  (cytosol)
   Genes: dsa:Desal_3659 or nwe:SAMEA3174300_2032 or nwe:SAMEA3174300_1555

15. L-erythro-4-Hydroxyglutamate:2-oxoglutarate aminotransferase, EC 2.6.1.1, 2.6.1.23
   (2S,4R)-2-amino-4-hydroxypentanedioate + 2-Oxoglutarate <-> (2R)-2-hydroxy-4-oxopentanedioate + L-Glutamate  (cytosol)
   Genes: nwe:SAMEA3174300_0437 or pmut:DPM13_18890

16. N4-Acetylaminobutanal:NAD+ oxidoreductase, EC 1.2.1.3
   N4-Acetylaminobutanal + H2O + NAD <-> 4-Acetamidobutanoate + NADH + 2 H+  (cytosol)
   Genes: nwe:SAMEA3174300_1081

17. Spermidine Dehydrogenase, EC 1.5.3.14, 1.5.99.6
   H2O + O2 + Spermidine -> 1,3-Propanediamine + H2O2 + 4-Aminobutanal  (cytosol)
   Genes: nwe:SAMEA3174300_1695

18. 4-Aminobutyraldehyde:NAD+ oxidoreductase, EC 1.2.1.3
   4-Aminobutanal + H2O + NADP <-> GABA + NADPH + 2 H+  (cytosol)
   Genes: nwe:SAMEA3174300_1081

19. 1-pyrroline dehydrogenase, EC 1.2.1.-, 1.2.1.19, 1.2.1.3
   H2O + NAD + 4-Aminobutanal <-> NADH + 2 H+ + GABA  (cytosol)
   Genes: nwe:SAMEA3174300_1081

20. 1-pyrroline-5-carboxylate reductase, EC 1.5.1.2
   L-Proline + NADP <-> 1-Pyrroline-5-carboxylate + NADPH + 2 H+  (cytosol)
   Genes: aka:TKWG_11425 or nwe:SAMEA3174300_1956

21. 1-pyrroline-5-carboxylate reductase, EC 1.5.1.2
   NAD + L-Proline <-> NADH + 2 H+ + 1-Pyrroline-5-carboxylate  (cytosol)
   Genes: aka:TKWG_11425 or nwe:SAMEA3174300_1956

22. HPROa, EC 1.5.1.2
   trans-4-Hydroxy-L-proline + NAD <-> 3-Hydroxy-L-1-pyrroline-5-carboxylate + NADH + 2 H+  (cytosol)
   Genes: aka:TKWG_11425 or nwe:SAMEA3174300_1956

23. L-hydroxyproline dehydrogenase (NADP), EC 1.5.1.2
   NADP + trans-4-Hydroxy-L-proline <-> NADPH + 2 H+ + 3-Hydroxy-L-1-pyrroline-5-carboxylate  (cytosol)
   Genes: aka:TKWG_11425 or nwe:SAMEA3174300_1956

24. ARGDC, EC 4.1.1.19
   L-Arginine + H+ <-> CO2 + Agmatine  (cytosol)
   Genes: nwe:SAMEA3174300_1775

25. Agmatinase, EC 3.5.3.11
   Agmatine + H2O -> Urea + Putrescine  (cytosol)
   Genes: nwe:SAMEA3174300_0754

26. rxn05124, EC 1.4.3.-, 1.4.3.M3
   gamma-L-Glutamylputrescine + H2O + O2 -> gamma-glutamyl-gamma-butyraldehyde + NH3 + H2O2  (cytosol)
   Genes: bac:BamMC406_5161

27. L-erythro-4-Hydroxyglutamate:NAD+ oxidoreductase, EC 1.5.1.12, 1.5.99.8
   4-Hydroxy-L-glutamate + NADH + 2 H+ <-> L-4-Hydroxyglutamatesemialdehyde + H2O + NAD  (cytosol)
   Genes: nwe:SAMEA3174300_0631

28. Creatinine iminohydrolase, EC 3.5.4.1, 3.5.4.21
   Creatinine + H2O + H+ <-> N-Methylhydantoin + NH3  (cytosol)
   Genes: nma:NMA1129

Genes: nwe:SAMEA3174300_0228, nwe:SAMEA3174300_1868, vei:Veis_0353, nci:NCTC10296_00205, lagg:B0E33_10030, ret:RHE_PC00188, ndp:E2C04_14660, acb:A1S_1269, nwe:SAMEA3174300_1639, nwe:SAMEA3174300_1372, dsa:Desal_3659, nwe:SAMEA3174300_2032, nwe:SAMEA3174300_1555, nwe:SAMEA3174300_0754, nwe:SAMEA3174300_1081, nwe:SAMEA3174300_0437, pmut:DPM13_18890, nwe:SAMEA3174300_1695, nwe:SAMEA3174300_0761, nwe:SAMEA3174300_0202, nwe:SAMEA3174300_0630, aka:TKWG_11425, nwe:SAMEA3174300_1956, nsh:GXM_10276, nwe:SAMEA3174300_1775, bac:BamMC406_5161, nwe:SAMEA3174300_0631, nma:NMA1129

Subsystem: Arginine and proline metabolism